One subsystem of EMBL GEMs Cellulomonas massiliensis JC225, a genome-scale metabolic model of Cellulomonas massiliensis JC225: 4 reactions and 3 genes.
The model file names no subsystems; reactions are grouped by the subsystem or pathway that their identifiers have in BiGG, VMH, KEGG or MetaCyc, so a group may be only a fragment of its pathway.

1. Glycine C acetyltransferase  irreversible, EC 2.3.1.37
   L-2-Amino-3-oxobutanoate + CoA => Acetyl-CoA + Glycine  (cytosol)
   Genes: WP_019137694.1

2. HSDx, EC 1.1.1.3
   L-Homoserine + NAD+ <=> L-Aspartate 4-semialdehyde + H+ + NADH  (cytosol)
   Genes: WP_019134890.1

3. L-allo-Threonine Aldolase, EC 4.1.2.5
   L-Allo-threonine => Acetaldehyde + Glycine  (cytosol)
   Genes: WP_051016086.1

4. Threonine aldolase, EC 4.1.2.5
   L-Threonine => Acetaldehyde + Glycine  (cytosol)
   Genes: WP_051016086.1

Subsystem: Glycine, serine, alanine, and threonine metabolism